C_beijerinckii_13821 (DriesClose/Validation-PaRMMoSaHN): mevalonate pathway II (archaea)
Organism: an organism or community that the file does not name
5 reactions and 4 genes.

1. Acetyl-CoA:acetyl-CoA C-acetyltransferase (rxn00178_c0), EC 2.3.1.16, 2.3.1.9
   2 Acetyl-CoA <-> CoA + Acetoacetyl-CoA  (cytosol)
   Genes: EGBHEG_13825 or EGBHEG_24725
   KEGG R00238; MetaNetX MNXR95194

2. Isopentenyl-diphosphate delta3-delta2-isomerase (rxn00830_c0), EC 5.3.3.2
   Isopentenyldiphosphate <-> DMAPP  (cytosol)
   Genes: EGBHEG_16345
   KEGG R01123; MetaNetX MNXR100796

3. butanoyl-CoA:acetyl-CoA C-butanoyltransferase (rxn00874_c0), EC 2.3.1.9, 2.3.1.16
   Acetyl-CoA + Butyryl-CoA <-> CoA + 3-Oxohexanoyl-CoA  (cytosol)
   Genes: EGBHEG_13825 or EGBHEG_24725
   KEGG R01177; MetaNetX MNXR95196

4. phosphomevalonate decarboxylase (rxn20838_c0), EC 4.1.1.99
   ATP + 5-phosphomevalonate -> Phosphate + CO2 + ADP + Isopentenyl phosphate  (cytosol)
   Genes: EGBHEG_19905

5. Isopentenyl phosphate isomerase (rxn13773_c0), EC 5.3.3.2
   Isopentenyl phosphate <-> DMAP  (cytosol)
   Genes: EGBHEG_16345